Microbial metabolism in diverse environments - Malaciobacter marinus
KEGG pathway amar01120
Organism: Malaciobacter marinus (Prokaryotes > Bacteria > Campylobacterota > Malaciobacter)
Projected from a reference pathway through KEGG orthologs, so not all of it need apply to this organism.
Class: Pathway map

[Ectoine biosynthesis, aspartate => ectoine (module M00033, complete in this genome)]
Step 1: L-Aspartate <=> 4-Phospho-L-aspartate. ATP + L-Aspartate <=> ADP + 4-Phospho-L-aspartate (R00480, EC 2.7.2.4). Catalysed by aspartate kinase: lysC (AMRN_1383), AMRN_1580.
Step 2: 4-Phospho-L-aspartate <=> L-Aspartate 4-semialdehyde. L-Aspartate 4-semialdehyde + Orthophosphate + NADP+ <=> 4-Phospho-L-aspartate + NADPH + H+ (R02291, EC 1.2.1.11). Catalysed by aspartate-semialdehyde dehydrogenase: asd (AMRN_1898).
Step 3: L-Aspartate 4-semialdehyde <=> L-2,4-Diaminobutanoate. L-Glutamate + L-Aspartate 4-semialdehyde <=> 2-Oxoglutarate + L-2,4-Diaminobutanoate (R06977, EC 2.6.1.76). Catalysed by diaminobutyrate-2-oxoglutarate transaminase: ectB (AMRN_1576), gabT (AMRN_1665).
Step 4: L-2,4-Diaminobutanoate <=> N(gamma)-Acetyldiaminobutyrate. L-2,4-Diaminobutanoate + Acetyl-CoA <=> N(gamma)-Acetyldiaminobutyrate + CoA (R06978, EC 2.3.1.178). Catalysed by L-2,4-diaminobutyric acid acetyltransferase: ectA (AMRN_1575).
Step 5: N(gamma)-Acetyldiaminobutyrate <=> Ectoine. N(gamma)-Acetyldiaminobutyrate <=> H2O + Ectoine (R06979, EC 4.2.1.108). Catalysed by L-ectoine synthase: ectC (AMRN_1577).

[Pentose phosphate pathway, non-oxidative phase, fructose-6P => ribose-5P (module M00007, complete in this genome)]
Step 1: D-Fructose 6-phosphate + D-Glyceraldehyde 3-phosphate <=> D-Erythrose 4-phosphate + D-Xylulose 5-phosphate (R01067, EC 2.2.1.1). Catalysed by transketolase: tkt (AMRN_2573).
Step 2: D-Erythrose 4-phosphate + D-Fructose 6-phosphate <=> Sedoheptulose 7-phosphate + D-Glyceraldehyde 3-phosphate. Sedoheptulose 7-phosphate + D-Glyceraldehyde 3-phosphate <=> D-Erythrose 4-phosphate + D-Fructose 6-phosphate (R08575, EC 2.2.1.2). Catalysed by transaldolase: tal (AMRN_2510).
Step 3: Sedoheptulose 7-phosphate + D-Glyceraldehyde 3-phosphate <=> D-Ribose 5-phosphate + D-Xylulose 5-phosphate (R01641, EC 2.2.1.1). Catalysed by transketolase: tkt.
Step 4: D-Xylulose 5-phosphate <=> D-Ribulose 5-phosphate. D-Ribulose 5-phosphate <=> D-Xylulose 5-phosphate (R01529, EC 5.1.3.1). Catalysed by ribulose-phosphate 3-epimerase: rpe (AMRN_1838).
Step 5: D-Ribulose 5-phosphate <=> D-Ribose 5-phosphate. D-Ribose 5-phosphate <=> D-Ribulose 5-phosphate (R01056, EC 5.3.1.6). Catalysed by ribose 5-phosphate isomerase B: rpiB (AMRN_0837).

[Dissimilatory nitrate reduction, nitrate => ammonia (module M00530, complete in this genome)]
Step 1: Nitrate => Nitrite. Nitrite + Acceptor + H2O <=> Nitrate + Reduced acceptor (R00798, EC 1.7.99.-). Catalysed by nitrate reductase (cytochrome): napA (AMRN_0475); nitrate reductase (cytochrome), electron transfer subunit: napB (AMRN_0472). Alternatively: 2 Ferrocytochrome + Nitrate <=> 2 Ferricytochrome + Nitrite + H2O (R03071, EC 1.9.6.1). Catalysed by nitrate reductase (cytochrome): napA.
Step 2: Nitrite <=> Ammonia. Ammonia + 2 H2O + 6 Ferricytochrome c <=> Nitrite + 6 Ferrocytochrome c + 6 H+ (R05712, EC 1.7.2.2). Catalysed by nitrite reductase (cytochrome c-552): nrfA (AMRN_0465); cytochrome c nitrite reductase small subunit: nrfH (AMRN_0466).

[Phosphate acetyltransferase-acetate kinase pathway, acetyl-CoA => acetate (module M00579, complete in this genome)]
Step 1: Acetyl-CoA <=> Acetyl phosphate. Acetyl-CoA + Orthophosphate <=> CoA + Acetyl phosphate (R00230, EC 2.3.1.8). Catalysed by phosphate acetyltransferase: pta (AMRN_0626).
Step 2: Acetyl phosphate <=> Acetate. ATP + Acetate <=> ADP + Acetyl phosphate (R00315, EC 2.7.2.1). Catalysed by acetate kinase: ackA1 (AMRN_0625), ackA2 (AMRN_0627).

[Reductive citrate cycle (Arnon-Buchanan cycle) (module M00173, partly present)]
Step 1: Acetyl-CoA <=> Pyruvate. 2 Reduced ferredoxin + Acetyl-CoA + CO2 + 2 H+ <=> 2 Oxidized ferredoxin + Pyruvate + CoA (R01196, EC 1.2.7.1, 1.2.7.11). Catalysed by 2-oxoglutarate/2-oxoacid ferredoxin oxidoreductase subunit alpha: oorA (AMRN_1830); 2-oxoglutarate/2-oxoacid ferredoxin oxidoreductase subunit beta: oorB (AMRN_1831); pyruvate-ferredoxin/flavodoxin oxidoreductase: por (AMRN_0211). Alternatively: Pyruvate + CoA + Oxidized flavodoxin <=> Acetyl-CoA + CO2 + Reduced flavodoxin (R10866, EC 1.2.8.1). Catalysed by pyruvate-ferredoxin/flavodoxin oxidoreductase: por.
Step 2: Pyruvate <=> Phosphoenolpyruvate. Reaction R00199 or R00206. No gene is listed for this step.
Step 3: Phosphoenolpyruvate <=> Oxaloacetate. Reaction R00345. No gene is listed for this step.
Alternative to steps 2-3: Pyruvate <=> Oxaloacetate. ATP + Pyruvate + HCO3- <=> ADP + Orthophosphate + Oxaloacetate (R00344, EC 6.4.1.1). Catalysed by pyruvate carboxylase subunit A: pycA (AMRN_1058); pyruvate carboxylase subunit B: oadA (AMRN_1364).
Step 4: Oxaloacetate <=> (S)-Malate. (S)-Malate + NAD+ <=> Oxaloacetate + NADH + H+ (R00342, EC 1.1.1.37). Catalysed by malate dehydrogenase: mdh (AMRN_1752).
Step 5: (S)-Malate <=> Fumarate. (S)-Malate <=> Fumarate + H2O (R01082, EC 4.2.1.2). Catalysed by fumarate hydratase, class I: fumA1 (AMRN_1286), fumA2 (AMRN_2614); fumarate hydratase, class II: fumC (AMRN_1284).
Step 6: Fumarate <=> Succinate. Quinone + Succinate <=> Hydroquinone + Fumarate (R02164, EC 1.3.5.1). Catalysed by succinate dehydrogenase flavoprotein subunit: frdA1 (AMRN_2381), frdA2 (AMRN_2571); succinate dehydrogenase iron-sulfur subunit: frdB1 (AMRN_2382), frdB2 (AMRN_2570); succinate dehydrogenase subunit C: frdC1 (AMRN_2380), frdC2 (AMRN_2572).
Step 7: Succinate <=> Succinyl-CoA. ATP + Succinate + CoA <=> ADP + Orthophosphate + Succinyl-CoA (R00405, EC 6.2.1.5). Catalysed by succinyl-CoA synthetase alpha subunit: sucD (AMRN_2398); succinyl-CoA synthetase beta subunit: sucC (AMRN_2397).
Step 8: Succinyl-CoA <=> 2-Oxoglutarate. 2 Reduced ferredoxin + Succinyl-CoA + CO2 + 2 H+ <=> 2 Oxidized ferredoxin + 2-Oxoglutarate + CoA (R01197, EC 1.2.7.11, 1.2.7.3). Catalysed by 2-oxoglutarate/2-oxoacid ferredoxin oxidoreductase subunit alpha: oorA; 2-oxoglutarate/2-oxoacid ferredoxin oxidoreductase subunit beta: oorB; 2-oxoglutarate ferredoxin oxidoreductase subunit delta: oorD (AMRN_1829); 2-oxoglutarate ferredoxin oxidoreductase subunit gamma: oorC (AMRN_1832).
Step 9: 2-Oxoglutarate <=> Isocitrate. Isocitrate + NADP+ <=> 2-Oxoglutarate + CO2 + NADPH + H+ (R00267, EC 1.1.1.42). Catalysed by isocitrate dehydrogenase: icd (AMRN_1617).
Step 10: Isocitrate <=> cis-Aconitate. Isocitrate <=> cis-Aconitate + H2O (R01900, EC 4.2.1.3). Catalysed by aconitate hydratase 2 / 2-methylisocitrate dehydratase: acnB (AMRN_1092).
Step 11: cis-Aconitate <=> Citrate. Citrate <=> cis-Aconitate + H2O (R01325, EC 4.2.1.3). Catalysed by aconitate hydratase 2 / 2-methylisocitrate dehydratase: acnB.
Step 12: Citrate <=> (3S)-Citryl-CoA. Reaction R01322. No gene is listed for this step.
Step 13: (3S)-Citryl-CoA <=> Oxaloacetate + Acetyl-CoA. Reaction R00354. No gene is listed for this step.

[Reductive pentose phosphate cycle (Calvin cycle) (module M00165, partly present)]
Step 1: CO2 + D-Ribulose 1,5-bisphosphate <=> 3-Phospho-D-glycerate. Reaction R00024. No gene is listed for this step.
Step 2: 3-Phospho-D-glycerate <=> 3-Phospho-D-glyceroyl phosphate. ATP + 3-Phospho-D-glycerate <=> ADP + 3-Phospho-D-glyceroyl phosphate (R01512, EC 2.7.2.3). Catalysed by phosphoglycerate kinase: pgk (AMRN_0301).
Step 3: 3-Phospho-D-glyceroyl phosphate <=> D-Glyceraldehyde 3-phosphate. D-Glyceraldehyde 3-phosphate + Orthophosphate + NAD+ <=> 3-Phospho-D-glyceroyl phosphate + NADH + H+ (R01061, EC 1.2.1.12). Catalysed by glyceraldehyde 3-phosphate dehydrogenase (phosphorylating): gapA (AMRN_0300).
Step 4: D-Glyceraldehyde 3-phosphate <=> Glycerone phosphate (R01015, EC 5.3.1.1). Catalysed by triosephosphate isomerase (TIM): tpiA (AMRN_0302).
Step 5: D-Glyceraldehyde 3-phosphate + Glycerone phosphate <=> D-Fructose 1,6-bisphosphate. D-Fructose 1,6-bisphosphate <=> Glycerone phosphate + D-Glyceraldehyde 3-phosphate (R01068, EC 4.1.2.13). Catalysed by fructose-bisphosphate aldolase, class II: fbaA (AMRN_0501).
Step 6: D-Fructose 1,6-bisphosphate <=> D-Fructose 6-phosphate. D-Fructose 1,6-bisphosphate + H2O <=> D-Fructose 6-phosphate + Orthophosphate (R00762, EC 3.1.3.11). Catalysed by fructose-1,6-bisphosphatase I: fbp (AMRN_1370).
Step 7: D-Fructose 6-phosphate + D-Glyceraldehyde 3-phosphate <=> D-Erythrose 4-phosphate + D-Xylulose 5-phosphate. Reaction R01067 (tkt), as in step 1 of module M00007.
Step 8: D-Erythrose 4-phosphate + Glycerone phosphate <=> Sedoheptulose 1,7-bisphosphate. Sedoheptulose 1,7-bisphosphate <=> Glycerone phosphate + D-Erythrose 4-phosphate (R01829, EC 4.1.2.13). Catalysed by fructose-bisphosphate aldolase, class II: fbaA.
Step 9: From the product of step 7: D-Erythrose 4-phosphate + D-Fructose 6-phosphate <=> Sedoheptulose 7-phosphate + D-Glyceraldehyde 3-phosphate. Reaction R08575 (tal), as in step 2 of module M00007.
Step 10: From the product of step 8: Sedoheptulose 1,7-bisphosphate <=> Sedoheptulose 7-phosphate. Reaction R01845. No gene is listed for this step.
Step 11: Sedoheptulose 7-phosphate + D-Glyceraldehyde 3-phosphate <=> D-Ribose 5-phosphate + D-Xylulose 5-phosphate. Reaction R01641 (tkt), as in step 3 of module M00007.
Step 12: D-Ribose 5-phosphate <=> D-Ribulose 5-phosphate. Reaction R01056 (rpiB), as in step 5 of module M00007.
Step 13: From the product of step 11: D-Xylulose 5-phosphate <=> D-Ribulose 5-phosphate. Reaction R01529 (rpe), as in step 4 of module M00007.
Step 14: D-Ribulose 5-phosphate <=> D-Ribulose 1,5-bisphosphate. Reaction R01523. No gene is listed for this step.

[Pentose phosphate pathway (Pentose phosphate cycle) (module M00004, partly present)]
Step 1: beta-D-Glucose 6-phosphate <=> D-Glucono-1,5-lactone 6-phosphate. Reaction R02736 or R10907. No gene is listed for this step.
Step 2: D-Glucono-1,5-lactone 6-phosphate <=> 6-Phospho-D-gluconate. Reaction R02035. No gene is listed for this step.
Step 3: 6-Phospho-D-gluconate <=> D-Ribulose 5-phosphate. Reaction R01528 or R10221. No gene is listed for this step.
Step 4: D-Ribulose 5-phosphate <=> D-Xylulose 5-phosphate. Reaction R01529 (rpe), as in step 4 of module M00007.
Step 5: From the product of step 3: D-Ribulose 5-phosphate <=> D-Ribose 5-phosphate. Reaction R01056 (rpiB), as in step 5 of module M00007.
Step 6: D-Ribose 5-phosphate + D-Xylulose 5-phosphate <=> Sedoheptulose 7-phosphate + D-Glyceraldehyde 3-phosphate. Reaction R01641 (tkt), as in step 3 of module M00007.
Step 7: Sedoheptulose 7-phosphate + D-Glyceraldehyde 3-phosphate <=> D-Erythrose 4-phosphate + D-Fructose 6-phosphate. Reaction R08575 (tal), as in step 2 of module M00007.
Step 8: D-Erythrose 4-phosphate + D-Xylulose 5-phosphate <=> D-Fructose 6-phosphate + D-Glyceraldehyde 3-phosphate. Reaction R01067 (tkt), as in step 1 of module M00007.
Step 9: D-Fructose 6-phosphate <=> alpha-D-Glucose 6-phosphate. alpha-D-Glucose 6-phosphate <=> D-Fructose 6-phosphate (R13199, EC 5.3.1.9). Catalysed by glucose-6-phosphate isomerase: pgi (AMRN_0863).
Step 10: alpha-D-Glucose 6-phosphate <=> beta-D-Glucose 6-phosphate (R02739, EC 5.3.1.9). Catalysed by glucose-6-phosphate isomerase: pgi.

[Methylcitrate cycle (module M00982, partly present)]
Step 1: Oxaloacetate + Propanoyl-CoA <=> 2-Methylcitrate. 2-Methylcitrate + CoA <=> Propanoyl-CoA + Oxaloacetate + H2O (R00931, EC 2.3.3.5). Catalysed by 2-methylcitrate synthase: prpC (AMRN_2422).
Step 2: 2-Methylcitrate <=> 2-Methyl-trans-aconitate. 2-Methylcitrate <=> 2-Methyl-trans-aconitate + H2O (R11263, EC 4.2.1.117). Catalysed by 2-methylcitrate dehydratase (2-methyl-trans-aconitate forming): acnD (AMRN_2423).
Step 3: 2-Methyl-trans-aconitate <=> (Z)-But-2-ene-1,2,3-tricarboxylate (R11264, EC 5.3.3.-). Catalysed by 2-methylaconitate isomerase: prpF (AMRN_2424).
Step 4: (Z)-But-2-ene-1,2,3-tricarboxylate <=> (2S,3R)-3-Hydroxybutane-1,2,3-tricarboxylate. (2S,3R)-3-Hydroxybutane-1,2,3-tricarboxylate <=> (Z)-But-2-ene-1,2,3-tricarboxylate + H2O (R04425, EC 4.2.1.99). Catalysed by aconitate hydratase 2 / 2-methylisocitrate dehydratase: acnB.
Step 5: (2S,3R)-3-Hydroxybutane-1,2,3-tricarboxylate <=> Succinate. (2S,3R)-3-Hydroxybutane-1,2,3-tricarboxylate <=> Pyruvate + Succinate (R00409, EC 4.1.3.30). Catalysed by methylisocitrate lyase: prpB (AMRN_2421).
Step 6: Succinate <=> Fumarate. Reaction R02164 (frdA1, frdA2, frdB1, frdB2, frdC1, frdC2), as in step 6 of module M00173.
Step 7: Fumarate <=> (S)-Malate. Reaction R01082 (fumA1, fumA2, fumC), as in step 5 of module M00173.
Step 8: (S)-Malate <=> Oxaloacetate. Reaction R00342 (mdh), as in step 4 of module M00173. Alternatively: (S)-Malate + Quinone <=> Oxaloacetate + Hydroquinone (R00361, EC 1.1.5.4). Catalysed by malate dehydrogenase (quinone): mqo (AMRN_0651).

[Assimilatory sulfate reduction, sulfate => H2S (module M00176, partly present)]
Step 1: Sulfate <=> Adenylyl sulfate. ATP + Sulfate <=> Diphosphate + Adenylyl sulfate (R00529, EC 2.7.7.4). Catalysed by sulfate adenylyltransferase subunit 1: cysN (AMRN_2796); sulfate adenylyltransferase subunit 2: cysD (AMRN_2795).
Step 2: Adenylyl sulfate <=> 3'-Phosphoadenylyl sulfate. Reaction R00509. No gene is listed for this step.
Step 3: 3'-Phosphoadenylyl sulfate <=> Sulfite. Thioredoxin + 3'-Phosphoadenylyl sulfate <=> Thioredoxin disulfide + Sulfite + Adenosine 3',5'-bisphosphate (R02021, EC 1.8.4.8). Catalysed by phosphoadenosine phosphosulfate reductase: cysH (AMRN_2794).
Step 4: Sulfite <=> Hydrogen sulfide. Hydrogen sulfide + 6 Oxidized ferredoxin + 3 H2O <=> Sulfite + 6 Reduced ferredoxin + 6 H+ (R00859, EC 1.8.7.1). Catalysed by sulfite reductase (ferredoxin): nirA (AMRN_2394), cysI (AMRN_2797).

[Further reactions]
Acetyl-CoA <=> Malonyl-CoA. ATP + Acetyl-CoA + HCO3- <=> ADP + Orthophosphate + Malonyl-CoA (R00742, EC 6.4.1.2). Catalysed by acetyl-CoA carboxylase, biotin carboxylase subunit: accC (AMRN_0065); acetyl-CoA carboxylase carboxyl transferase subunit alpha: accA (AMRN_0379); acetyl-CoA carboxylase carboxyl transferase subunit beta: accD (AMRN_0582); acetyl-CoA carboxylase biotin carboxyl carrier protein: accB (AMRN_0066).
Propenoyl-CoA <=> Propanoyl-CoA. Propanoyl-CoA + NADP+ <=> Propenoyl-CoA + NADPH + H+ (R00919, EC 1.3.1.-). Catalysed by acrylyl-CoA reductase (NADPH): AMRN_0040.
L-erythro-3-Methylmalyl-CoA <=> 2-Methylfumaryl-CoA. L-erythro-3-Methylmalyl-CoA <=> 2-Methylfumaryl-CoA + H2O (R05076, EC 4.2.1.148). Catalysed by 2-methylfumaryl-CoA hydratase: AMRN_1288.
2-Hydroxymuconate <=> gamma-Oxalocrotonate (R03966, EC 5.3.2.6). Catalysed by 4-oxalocrotonate tautomerase: AMRN_1941.
4-Hydroxy-2-oxopentanoate <=> Pyruvate + Acetaldehyde. Acetaldehyde + Pyruvate <=> 4-Hydroxy-2-oxopentanoate (R00750, EC 4.1.3.39). Catalysed by 4-hydroxy 2-oxovalerate aldolase: AMRN_1917.
2-Hydroxy-5-methyl-cis,cis-muconate <=> 2-Oxo-5-methyl-cis-muconate (R05389, EC 5.3.2.6). Catalysed by 4-oxalocrotonate tautomerase: AMRN_1941.
Oxaloacetate + Acetyl-CoA <=> Citrate. Citrate + CoA <=> Acetyl-CoA + H2O + Oxaloacetate (R00351, EC 2.3.3.1, 2.3.3.5). Catalysed by citrate synthase: gltA (AMRN_2371); 2-methylcitrate synthase: prpC.
Isocitrate <=> Oxalosuccinate. Isocitrate + NADP+ <=> Oxalosuccinate + NADPH + H+ (R01899, EC 1.1.1.42). Catalysed by isocitrate dehydrogenase: icd.
Oxalosuccinate <=> 2-Oxoglutarate. Oxalosuccinate <=> 2-Oxoglutarate + CO2 (R00268, EC 1.1.1.42). Catalysed by isocitrate dehydrogenase: icd.
2-Oxoglutarate <=> L-Glutamate. L-Glutamate + NADP+ + H2O <=> 2-Oxoglutarate + Ammonia + NADPH + H+ (R00248, EC 1.4.1.13). Catalysed by glutamate synthase (NADPH) large chain: gltB (AMRN_1930); glutamate synthase (NADPH) small chain: AMRN_0023, gltD (AMRN_1929).
L-Glutamate <=> L-threo-3-Methylaspartate. L-threo-3-Methylaspartate <=> L-Glutamate (R00262, EC 5.4.99.1). Catalysed by methylaspartate mutase sigma subunit: gmuS (AMRN_1554); methylaspartate mutase epsilon subunit: gmuE (AMRN_1555).
5-Oxopentanoate <=> Glutarate. 5-Oxopentanoate + NAD+ + H2O <=> Glutarate + NADH + H+ (R02401, EC 1.2.1.20). Catalysed by succinate-semialdehyde dehydrogenase / glutarate-semialdehyde dehydrogenase: gabD (AMRN_1666).
(S)-2-Hydroxyglutarate <=> 2-Oxoglutarate. (S)-2-Hydroxyglutarate + Quinone <=> 2-Oxoglutarate + Hydroquinone (R12217, EC 1.1.5.13). Catalysed by (S)-2-hydroxyglutarate dehydrogenase: AMRN_0487.
Glycine <=> L-Serine. 5,10-Methylenetetrahydrofolate + Glycine + H2O <=> Tetrahydrofolate + L-Serine (R00945, EC 2.1.2.1). Catalysed by glycine hydroxymethyltransferase: glyA2 (AMRN_0035), glyA1 (AMRN_0856).
D-Glycerate <=> 2-Phospho-D-glycerate. D-Glycerate + ATP <=> 2-Phospho-D-glycerate + ADP (R08572, EC 2.7.1.165). Catalysed by glycerate 2-kinase: glxK (AMRN_2390).
2-Phospho-D-glycerate <=> Phosphoenolpyruvate. 2-Phospho-D-glycerate <=> Phosphoenolpyruvate + H2O (R00658, EC 4.2.1.11). Catalysed by enolase 1/2/3: eno (AMRN_2674).
Coenzyme M 7-mercaptoheptanoylthreonine-phosphate heterodisulfide <=> Coenzyme B + Coenzyme M. Coenzyme B + Coenzyme M + 2 Reduced ferredoxin + 2 CO2 + 2 H+ <=> Coenzyme M 7-mercaptoheptanoylthreonine-phosphate heterodisulfide + 2 Oxidized ferredoxin + 2 Formate (R11944, EC 1.8.98.6). Catalysed by formate dehydrogenase (coenzyme F420) alpha subunit: fdhH (AMRN_1963).
Acetate <=> Acetyl-CoA. ATP + Acetate + CoA <=> AMP + Diphosphate + Acetyl-CoA (R00235, EC 6.2.1.1). Catalysed by acetyl-CoA synthetase: AMRN_1289.
10-Formyltetrahydrofolate <=> 5,10-Methenyltetrahydrofolate. 5,10-Methenyltetrahydrofolate + H2O <=> 10-Formyltetrahydrofolate + H+ (R01655, EC 3.5.4.9). Catalysed by methylenetetrahydrofolate dehydrogenase (NADP+) / methenyltetrahydrofolate cyclohydrolase: folD (AMRN_0839).
5,10-Methenyltetrahydrofolate <=> 5,10-Methylenetetrahydrofolate. 5,10-Methylenetetrahydrofolate + NADP+ <=> 5,10-Methenyltetrahydrofolate + NADPH (R01220, EC 1.5.1.5). Catalysed by methylenetetrahydrofolate dehydrogenase (NADP+) / methenyltetrahydrofolate cyclohydrolase: folD.
(2R)-3-Sulfolactate <=> 3-Sulfopyruvate. (2R)-3-Sulfolactate + NAD+ <=> 3-Sulfopyruvate + NADH + H+ (R07136, EC 1.1.1.37). Catalysed by malate dehydrogenase: mdh.
Oxaloacetate <=> Phosphoenolpyruvate. ATP + Oxaloacetate <=> ADP + Phosphoenolpyruvate + CO2 (R00341, EC 4.1.1.49). Catalysed by phosphoenolpyruvate carboxykinase (ATP): pckA (AMRN_1362).
(S)-Malate <=> Pyruvate + CO2. (S)-Malate + NADP+ <=> Pyruvate + CO2 + NADPH + H+ (R00216, EC 1.1.1.40). Catalysed by malate dehydrogenase (oxaloacetate-decarboxylating)(NADP+): maeA (AMRN_1523).
Ectoine <=> N(alpha)-Acetyl-L-2,4-diaminobutyrate. Ectoine + H2O <=> N(alpha)-Acetyl-L-2,4-diaminobutyrate (R09800, EC 3.5.4.44). Catalysed by ectoine hydrolase: doeA (AMRN_1667).
Thiosulfate <=> Tetrathionate. 2 Thiosulfate + 2 Ferricytochrome c <=> Tetrathionate + 2 Ferrocytochrome c (R00029, EC 1.8.2.2). Catalysed by thiosulfate dehydrogenase: AMRN_1786.
Thiosulfate <=> Sulfate. Thiosulfate + 5 H2O + 8 Ferricytochrome c <=> 2 Sulfate + 8 Ferrocytochrome c + 10 H+ (R10151). Catalysed by L-cysteine S-thiosulfotransferase: soxA (AMRN_0700); L-cysteine S-thiosulfotransferase: soxX (AMRN_0697); S-sulfosulfanyl-L-cysteine sulfohydrolase: soxB (AMRN_0703); sulfane dehydrogenase subunit SoxC: soxC (AMRN_0695); sulfur-oxidizing protein SoxY: soxY (AMRN_0698); sulfur-oxidizing protein SoxZ: soxZ (AMRN_0699); S-disulfanyl-L-cysteine oxidoreductase SoxD: soxD (AMRN_0696).
Nitrous oxide <=> Nitrogen. Nitrogen + 2 Ferricytochrome c + H2O <=> Nitrous oxide + 2 Ferrocytochrome c + 2 H+ (R02804, EC 1.7.2.4). Catalysed by nitrous-oxide reductase: nosZ (AMRN_2178).
Acetaldehyde <=> Acetate. Acetaldehyde + NADP+ + H2O <=> Acetate + NADPH + H+ (R00711, EC 1.2.1.-). Catalysed by aldehyde dehydrogenase: aldB (AMRN_2468).
Glycolate <=> Glyoxylate. Glycolate + Oxygen <=> Glyoxylate + Hydrogen peroxide (R00475, EC 1.1.3.15). Catalysed by glycolate dehydrogenase FAD-linked subunit: AMRN_0174; glycolate dehydrogenase iron-sulfur subunit: AMRN_1337.
Glycolate <=> Glyoxylate. Glycolate + Acceptor <=> Glyoxylate + Reduced acceptor (R00476, EC 1.1.99.14). Catalysed by glycolate dehydrogenase FAD-linked subunit: AMRN_0174; glycolate dehydrogenase iron-sulfur subunit: AMRN_1337.
Pyruvate <=> Phosphoenolpyruvate. ATP + Pyruvate <=> ADP + Phosphoenolpyruvate (R00200, EC 2.7.1.40). Catalysed by pyruvate kinase: pykF (AMRN_2465).
Pyruvate <=> Acetyl-CoA. Pyruvate + CoA + NAD+ <=> Acetyl-CoA + CO2 + NADH + H+ (R00209, EC 1.2.1.104). Catalysed by pyruvate dehydrogenase E1 component: aceE (AMRN_1749); dihydrolipoyl dehydrogenase: lpdA (AMRN_1747); pyruvate dehydrogenase E2 component (dihydrolipoyllysine-residue acetyltransferase): aceF (AMRN_1748).
Succinate semialdehyde <=> Succinate. Succinate semialdehyde + NAD+ + H2O <=> Succinate + NADH + H+ (R00713, EC 1.2.1.16). Catalysed by succinate-semialdehyde dehydrogenase / glutarate-semialdehyde dehydrogenase: gabD.
Succinate semialdehyde <=> Succinate. Succinate semialdehyde + NADP+ + H2O <=> Succinate + NADPH + H+ (R00714, EC 1.2.1.16, 1.2.1.79). Catalysed by succinate-semialdehyde dehydrogenase / glutarate-semialdehyde dehydrogenase: gabD.
L-Glutamate <=> L-Glutamine. 2 L-Glutamate + NADP+ <=> L-Glutamine + 2-Oxoglutarate + NADPH + H+ (R00114, EC 1.4.1.13). Catalysed by glutamate synthase (NADPH) large chain: gltB; glutamate synthase (NADPH) small chain: AMRN_0023, gltD.
L-Glutamate <=> 2-Oxoglutarate. L-Glutamate + NAD+ + H2O <=> 2-Oxoglutarate + Ammonia + NADH + H+ (R00243, EC 1.4.1.2). Catalysed by glutamate dehydrogenase: gdh2 (AMRN_0996).
2-Oxoglutarate <=> Succinyl-CoA. 2-Oxoglutarate + CoA + NAD+ <=> Succinyl-CoA + CO2 + NADH + H+ (R08549, EC 1.2.1.105). Catalysed by dihydrolipoyl dehydrogenase: lpdA.
L-Glutamate <=> L-Glutamyl-tRNA(Glu). tRNA(Glu) + L-Glutamate + ATP <=> L-Glutamyl-tRNA(Glu) + Diphosphate + AMP (R05578, EC 6.1.1.17). Catalysed by glutamyl-tRNA synthetase: gltX2 (AMRN_0042), gltX1 (AMRN_1375).
L-Glutamyl-tRNA(Glu) <=> (S)-4-Amino-5-oxopentanoate. L-Glutamyl-tRNA(Glu) + NADPH + H+ <=> (S)-4-Amino-5-oxopentanoate + tRNA(Glu) + NADP+ (R04109, EC 1.2.1.70). Catalysed by glutamyl-tRNA reductase: hemA (AMRN_0510).
(S)-4-Amino-5-oxopentanoate <=> 5-Aminolevulinate. 5-Aminolevulinate <=> (S)-4-Amino-5-oxopentanoate (R02272, EC 5.4.3.8). Catalysed by glutamate-1-semialdehyde 2,1-aminomutase: hemL (AMRN_1132).
5-Aminolevulinate <=> Porphobilinogen. 2 5-Aminolevulinate <=> Porphobilinogen + 2 H2O (R00036, EC 4.2.1.24). Catalysed by porphobilinogen synthase: hemB (AMRN_1348).
Porphobilinogen <=> Hydroxymethylbilane. 4 Porphobilinogen + H2O <=> Hydroxymethylbilane + 4 Ammonia (R00084, EC 2.5.1.61). Catalysed by hydroxymethylbilane synthase: hemC (AMRN_2426).
Hydroxymethylbilane <=> Uroporphyrinogen III. Hydroxymethylbilane <=> Uroporphyrinogen III + H2O (R03165, EC 4.2.1.75). Catalysed by uroporphyrinogen-III synthase: hemD (AMRN_1439).
Uroporphyrinogen III <=> Precorrin 2. 2 S-Adenosyl-L-methionine + Uroporphyrinogen III <=> 2 S-Adenosyl-L-homocysteine + Precorrin 2 (R03194, EC 2.1.1.107). Catalysed by uroporphyrin-III C-methyltransferase: cysG (AMRN_1114).
3-Phospho-D-glycerate <=> 3-Phosphonooxypyruvate. 3-Phospho-D-glycerate + NAD+ <=> 3-Phosphonooxypyruvate + NADH + H+ (R01513, EC 1.1.1.95). Catalysed by D-3-phosphoglycerate dehydrogenase / 2-oxoglutarate reductase: serA (AMRN_0372).
D-Ribose 5-phosphate <=> 5-Phospho-alpha-D-ribose 1-diphosphate. ATP + D-Ribose 5-phosphate <=> AMP + 5-Phospho-alpha-D-ribose 1-diphosphate (R01049, EC 2.7.6.1). Catalysed by ribose-phosphate pyrophosphokinase: prs (AMRN_0616).
Glutaconyl-1-CoA <=> Crotonoyl-CoA. Glutaconyl-1-CoA <=> Crotonoyl-CoA + CO2 (R03028, EC 1.3.8.6, 7.2.4.5). Catalysed by carboxybiotin decarboxylase: oadB (AMRN_1363).
D-Lysine <=> 6-Amino-2-oxohexanoate. D-Lysine + 2-Oxo acid <=> 6-Amino-2-oxohexanoate + D-Amino acid (R02851, EC 2.6.1.21). Catalysed by D-alanine transaminase: AMRN_1562.
L-Serine <=> O-Acetyl-L-serine. L-Serine + Acetyl-CoA <=> O-Acetyl-L-serine + CoA (R00586, EC 2.3.1.30). Catalysed by serine O-acetyltransferase: cysE (AMRN_1662).
Hydrogen sulfide + O-Acetyl-L-serine <=> Acetate + L-Cysteine. O-Acetyl-L-serine + Hydrogen sulfide <=> L-Cysteine + Acetate (R00897, EC 2.5.1.47). Catalysed by cysteine synthase: cysK (AMRN_2792).
L-Serine <=> 5,10-Methylenetetrahydromethanopterin. L-Serine + 5,6,7,8-Tetrahydromethanopterin <=> 5,10-Methylenetetrahydromethanopterin + Glycine + H2O (R09099, EC 2.1.2.1). Catalysed by glycine hydroxymethyltransferase: glyA2, glyA1.
2-Phospho-D-glycerate <=> 3-Phospho-D-glycerate (R01518, EC 5.4.2.12). Catalysed by 2,3-bisphosphoglycerate-independent phosphoglycerate mutase: pgm (AMRN_2336).
alpha-D-Glucose 6-phosphate <=> beta-D-Fructose 6-phosphate (R02740, EC 5.3.1.9). Catalysed by glucose-6-phosphate isomerase: pgi.
4-Hydroxybenzoate <=> Phenol. 4-Hydroxybenzoate <=> Phenol + CO2 (R01238, EC 4.1.1.61). Catalysed by flavin prenyltransferase: ubiX (AMRN_1657).
Formate <=> CO2. Formate + NAD+ <=> H+ + CO2 + NADH (R00519, EC 1.17.1.9). Catalysed by formate dehydrogenase major subunit: fdhA (AMRN_1986), fdhF (AMRN_1991), fdhFc (AMRN_1997); formate dehydrogenase iron-sulfur subunit: fdhGII (AMRN_1985), fdhGI1 (AMRN_1990), fdhGI2 (AMRN_1996); formate dehydrogenase subunit gamma: AMRN_0215, fdhC1 (AMRN_1984), fdhC2 (AMRN_1989), fdhC3 (AMRN_1995).
Formate <=> CO2. Formate + Coenzyme F420 <=> CO2 + Reduced coenzyme F420 (R10797, EC 1.17.98.3). Catalysed by formate dehydrogenase (coenzyme F420) alpha subunit: fdhH.
L-Aspartate 4-semialdehyde <=> (2S,4S)-4-Hydroxy-2,3,4,5-tetrahydrodipicolinate. L-Aspartate 4-semialdehyde + Pyruvate <=> (2S,4S)-4-Hydroxy-2,3,4,5-tetrahydrodipicolinate + H2O (R10147, EC 4.3.3.7). Catalysed by 4-hydroxy-tetrahydrodipicolinate synthase: dapA (AMRN_1808).
5-Hydroxyectoine <=> (2S,3S)-2-Acetamido-3-hydroxy-4-aminobutyrate. 5-Hydroxyectoine + H2O <=> (2S,3S)-2-Acetamido-3-hydroxy-4-aminobutyrate (R13638, EC 3.5.4.44). Catalysed by ectoine hydrolase: doeA.
Ammonia <=> L-Glutamine. ATP + L-Glutamate + Ammonia <=> ADP + Orthophosphate + L-Glutamine (R00253, EC 6.3.1.2). Catalysed by glutamine synthetase: glnA (AMRN_2340).
Acrylic acid <=> Propanoate (R13556, EC 1.3.-.-). Catalysed by acrylate reductase flavoprotein subunit: AMRN_0547.
3'-Phosphoadenylyl sulfate <=> Adenylyl sulfate. 3'-Phosphoadenylyl sulfate + H2O <=> Adenylyl sulfate + Orthophosphate (R00508, EC 3.1.3.7). Catalysed by bifunctional oligoribonuclease and PAP phosphatase NrnA: nrnA (AMRN_0349).
O-Succinyl-L-homoserine + Hydrogen sulfide <=> L-Homocysteine + Succinate (R01288, EC 2.5.1.48). Catalysed by cystathionine gamma-synthase: AMRN_0795.
Hydrogen sulfide <=> Polysulfide. n Hydrogen sulfide + n Quinone <=> Polysulfide + n Hydroquinone (R10152, EC 1.8.5.4). Catalysed by sulfide:quinone oxidoreductase: AMRN_0106, AMRN_0238.
Thiosulfate <=> Hydrogen sulfide. Thiosulfate + Menaquinol <=> Sulfite + Hydrogen sulfide + Menaquinone (R10149, EC 1.8.5.5). Catalysed by thiosulfate reductase / polysulfide reductase chain A: AMRN_0240, AMRN_2501.
Thiosulfate <=> Tetrathionate. Tetrathionate + 2 e- <=> 2 Thiosulfate (R10150). Catalysed by tetrathionate reductase subunit A: ttrA (AMRN_2197), AMRN_2386; tetrathionate reductase subunit B: ttrB (AMRN_2199), AMRN_2387; tetrathionate reductase subunit C: ttrC (AMRN_2198).
D-Glucose 1-phosphate <=> UDP-glucose. UTP + D-Glucose 1-phosphate <=> Diphosphate + UDP-glucose (R00289, EC 2.7.7.9). Catalysed by UTP--glucose-1-phosphate uridylyltransferase: galU (AMRN_0862).
UDP-glucose <=> UDP-glucuronate. UDP-glucose + H2O + 2 NAD+ <=> UDP-glucuronate + 2 NADH + 2 H+ (R00286, EC 1.1.1.22). Catalysed by UDPglucose 6-dehydrogenase: AMRN_0876.
O-Phospho-L-serine <=> L-Serine. O-Phospho-L-serine + H2O <=> L-Serine + Orthophosphate (R00582, EC 3.1.3.3). Catalysed by phosphoserine phosphatase: serB (AMRN_2511).
D-Fructose 1-phosphate <=> Glycerone phosphate. D-Fructose 1-phosphate <=> Glycerone phosphate + D-Glyceraldehyde (R02568, EC 4.1.2.13). Catalysed by fructose-bisphosphate aldolase, class II: fbaA.
D-Glucose 1-phosphate <=> alpha-D-Glucose 6-phosphate (R00959, EC 5.4.2.2). Catalysed by phosphomannomutase / phosphoglucomutase: AMRN_0028.
Pyridoxamine <=> Pyridoxal. Pyridoxamine + H2O + Oxygen <=> Pyridoxal + Ammonia + Hydrogen peroxide (R01710, EC 1.4.3.5). Catalysed by pyridoxamine 5'-phosphate oxidase: pdxH (AMRN_1676).
Pyridoxine <=> Pyridoxal. Pyridoxine + Oxygen <=> Pyridoxal + Hydrogen peroxide (R01711, EC 1.4.3.5). Catalysed by pyridoxamine 5'-phosphate oxidase: pdxH.
L-Homoserine <=> O-Phospho-L-homoserine. ATP + L-Homoserine <=> ADP + O-Phospho-L-homoserine (R01771, EC 2.7.1.39). Catalysed by homoserine kinase: thrB (AMRN_0353); homoserine kinase type II: AMRN_1493.
O-Phospho-L-homoserine <=> L-Threonine. O-Phospho-L-homoserine + H2O <=> L-Threonine + Orthophosphate (R01466, EC 4.2.3.1). Catalysed by threonine synthase: thrC (AMRN_0393), AMRN_1195.
L-Homoserine <=> L-Aspartate 4-semialdehyde. L-Homoserine + NAD+ <=> L-Aspartate 4-semialdehyde + NADH + H+ (R01773, EC 1.1.1.3). Catalysed by homoserine dehydrogenase: hom (AMRN_0111).
L-Homoserine <=> L-Aspartate 4-semialdehyde. L-Homoserine + NADP+ <=> L-Aspartate 4-semialdehyde + NADPH + H+ (R01775, EC 1.1.1.3). Catalysed by homoserine dehydrogenase: hom.
L-Homoserine <=> O-Succinyl-L-homoserine. Succinyl-CoA + L-Homoserine <=> CoA + O-Succinyl-L-homoserine (R01777, EC 2.3.1.46). Catalysed by homoserine O-acetyltransferase/O-succinyltransferase: metX (AMRN_1167).
Trimethylamine N-oxide <=> Trimethylamine. Trimethylamine + 2 Ferricytochrome c + H2O <=> Trimethylamine N-oxide + 2 Ferrocytochrome c + 2 H+ (R02560, EC 1.7.2.3). Catalysed by trimethylamine-N-oxide reductase (cytochrome c): AMRN_0084, AMRN_1693, AMRN_1883, AMRN_2314, AMRN_2588.
N-Succinyl-LL-2,6-diaminoheptanedioate <=> LL-2,6-Diaminoheptanedioate. N-Succinyl-LL-2,6-diaminoheptanedioate + H2O <=> Succinate + LL-2,6-Diaminoheptanedioate (R02734, EC 3.5.1.18). Catalysed by succinyl-diaminopimelate desuccinylase: dapE (AMRN_1217).
LL-2,6-Diaminoheptanedioate <=> meso-2,6-Diaminoheptanedioate (R02735, EC 5.1.1.7). Catalysed by diaminopimelate epimerase: dapF (AMRN_0140).
meso-2,6-Diaminoheptanedioate <=> L-Lysine. meso-2,6-Diaminoheptanedioate <=> L-Lysine + CO2 (R00451, EC 4.1.1.20). Catalysed by diaminopimelate decarboxylase: lysA (AMRN_0304).
L-Fuculose 1-phosphate <=> (S)-Lactaldehyde + Glycerone phosphate. L-Fuculose 1-phosphate <=> Glycerone phosphate + (S)-Lactaldehyde (R02262, EC 4.1.2.17). Catalysed by L-fuculose-phosphate aldolase: AMRN_1566.
2-Carboxy-2,5-dihydro-5-oxofuran-2-acetate <=> 2-Oxo-2,3-dihydrofuran-5-acetate. 2-Carboxy-2,5-dihydro-5-oxofuran-2-acetate <=> 2-Oxo-2,3-dihydrofuran-5-acetate + CO2 (R03470, EC 4.1.1.44). Catalysed by 4-carboxymuconolactone decarboxylase: AMRN_1239.
D-Allose 6-phosphate <=> D-Allulose 6-phosphate (R09030, EC 5.3.1.6). Catalysed by ribose 5-phosphate isomerase B: rpiB.
2,3,4,5-Tetrahydrodipicolinate <=> (2S,4S)-4-Hydroxy-2,3,4,5-tetrahydrodipicolinate. 2,3,4,5-Tetrahydrodipicolinate + NAD+ + H2O <=> (2S,4S)-4-Hydroxy-2,3,4,5-tetrahydrodipicolinate + NADH + H+ (R04198, EC 1.17.1.8). Catalysed by 4-hydroxy-tetrahydrodipicolinate reductase: dapB (AMRN_0324).
2,3,4,5-Tetrahydrodipicolinate <=> (2S,4S)-4-Hydroxy-2,3,4,5-tetrahydrodipicolinate. 2,3,4,5-Tetrahydrodipicolinate + NADP+ + H2O <=> (2S,4S)-4-Hydroxy-2,3,4,5-tetrahydrodipicolinate + NADPH + H+ (R04199, EC 1.17.1.8). Catalysed by 4-hydroxy-tetrahydrodipicolinate reductase: dapB.
2,3,4,5-Tetrahydrodipicolinate <=> N-Succinyl-2-L-amino-6-oxoheptanedioate. Succinyl-CoA + 2,3,4,5-Tetrahydrodipicolinate + H2O <=> CoA + N-Succinyl-2-L-amino-6-oxoheptanedioate (R04365, EC 2.3.1.117). Catalysed by 2,3,4,5-tetrahydropyridine-2,6-dicarboxylate N-succinyltransferase: dapD (AMRN_1119).
N-Succinyl-LL-2,6-diaminoheptanedioate <=> N-Succinyl-2-L-amino-6-oxoheptanedioate. N-Succinyl-LL-2,6-diaminoheptanedioate + 2-Oxoglutarate <=> N-Succinyl-2-L-amino-6-oxoheptanedioate + L-Glutamate (R04475, EC 2.6.1.17). Catalysed by acetylornithine/N-succinyldiaminopimelate aminotransferase: argD (AMRN_2453).
Trinitrotoluene <=> 4-Hydroxylamino-2,6-dinitrotoluene. Trinitrotoluene + 2 NADPH + 2 H+ <=> 4-Hydroxylamino-2,6-dinitrotoluene + 2 NADP+ + H2O (R08014, EC 1.-.-.-). Catalysed by N-ethylmaleimide reductase: AMRN_1304.
2,4-Diamino-6-nitrotoluene <=> 2,4-Diamino-6-hydroxylaminotoluene (R08034, EC 1.12.99.6). Catalysed by uptake hydrogenase small subunit: AMRN_1094.
Trinitrotoluene <=> 4-Hydroxylamino-2,6-dinitrotoluene. Trinitrotoluene + 2 NADH + 2 H+ <=> 4-Hydroxylamino-2,6-dinitrotoluene + 2 NAD+ + H2O (R08017, EC 1.-.-.-). Catalysed by N-ethylmaleimide reductase: AMRN_1304.
Trinitrotoluene <=> 2-Hydroxylamino-4,6-dinitrotoluene. Trinitrotoluene + 2 NADH + 2 H+ <=> 2-Hydroxylamino-4,6-dinitrotoluene + 2 NAD+ + H2O (R08042, EC 1.-.-.-). Catalysed by N-ethylmaleimide reductase: AMRN_1304.

[Modules complete in this genome]
Ectoine biosynthesis, aspartate => ectoine (M00033)
Pentose phosphate pathway, non-oxidative phase, fructose-6P => ribose-5P (M00007)
Dissimilatory nitrate reduction, nitrate => ammonia (M00530)
Sulfur oxidation, SOX system, thiosulfate => sulfate (M00595)
Phosphate acetyltransferase-acetate kinase pathway, acetyl-CoA => acetate (M00579)

[Related pathways]
Glycolysis / Gluconeogenesis; Citrate cycle (TCA cycle); Pentose phosphate pathway; Fructose and mannose metabolism; Ascorbate and aldarate metabolism; Purine metabolism; Glycine, serine and threonine metabolism; Lysine biosynthesis; Lysine degradation; Tyrosine metabolism; Phenylalanine metabolism; Benzoate degradation; Inositol phosphate metabolism; Pyruvate metabolism; Dioxin degradation; Xylene degradation; Glyoxylate and dicarboxylate metabolism; Nitrotoluene degradation; Methane metabolism; Carbon fixation by Calvin cycle; Other carbon fixation pathways; Vitamin B6 metabolism; Nicotinate and nicotinamide metabolism; Nitrogen metabolism; Sulfur metabolism
